Drug metabolism in Streptococcus mutans SA38
Subsystem of AGORA2 Streptococcus mutans SA38, a genome-scale metabolic model of Streptococcus mutans SA38, version 2.01. It holds 4 reactions and 3 genes.

reaction | equation | compartment | EC | gene rule | PMID
Chloramphenicol Microbiota nitroreduction | Chloramphenicol + H+ + NADPH ⇌ H2O + NADP+ + Nitrosochloramphenicol | cytosol | - | 857104.3.1219.peg or 857104.3.295.peg | -
Clonazepam Microbiota nitroreduction | Clonazepam + 3 H+ + 3 NADPH ⇌ 7-Aminoclonazepam + 2 H2O + 3 NADP+ | cytosol | - | 857104.3.1219.peg or 857104.3.295.peg | -
Cytidine Deaminase (Gemcitabine) | Gemcitabine + H2O + H+ → 2,2-Difluorodeoxyuridine + Ammonium | cytosol | - | 857104.3.161.peg | -
Nitrazepam Microbiota nitroreduction | 3 H+ + 3 NADPH + Nitrazepam, Benzalin, Neozepam ⇌ 7-Amino Nitrozepam + 2 H2O + 3 NADP+ | cytosol | - | 857104.3.1219.peg or 857104.3.295.peg | -

Genes: 857104.3.1219.peg, 857104.3.295.peg, 857104.3.161.peg